Cardiolipin Biosynthesis CL(16:1(9Z)/18:2(9Z,12Z)/18:3(9Z,12Z,15Z)/20:0) (SMP0098932, PW099955)

Organism: Drosophila melanogaster
Category: Metabolite Pathway / Metabolic

Description:
Cardiolipin (CL) is an important component of the inner mitochondrial membrane where it constitutes about 20% of the total lipid composition. It is essential for the optimal function of numerous enzymes that are involved in mitochondrial energy metabolism (Wikipedia). Cardiolipin biosynthesis occurs mainly in the mitochondria, but there also exists an alternative synthesis route for CDP-diacylglycerol that takes place in the endoplasmic reticulum. This second route may supplement this pathway. All membrane-localized enzymes are coloured dark green in the image. First, dihydroxyacetone phosphate (or glycerone phosphate) from glycolysis is used by the cytosolic enzyme glycerol-3-phosphate dehydrogenase [NAD(+)] to synthesize sn-glycerol 3-phosphate. Second, the mitochondrial outer membrane enzyme glycerol-3-phosphate acyltransferase esterifies an acyl-group to the sn-1 position of sn-glycerol 3-phosphate to form 1-acyl-sn-glycerol 3-phosphate (lysophosphatidic acid or LPA). Third, the enzyme 1-acyl-sn-glycerol-3-phosphate acyltransferase converts LPA into phosphatidic acid (PA or 1,2-diacyl-sn-glycerol 3-phosphate) by esterifying an acyl-group to the sn-2 position of the glycerol backbone. PA is then transferred to the inner mitochondrial membrane to continue cardiolipin synthesis. Fourth, magnesium-dependent phosphatidate cytidylyltransferase catalyzes the conversion of PA into CDP-diacylglycerol. Fifth, CDP-diacylglycerol--glycerol-3-phosphate 3-phosphatidyltransferase synthesizes phosphatidylglycerophosphate (PGP). Sixth, phosphatidylglycerophosphatase and protein-tyrosine phosphatase dephosphorylates PGP to form phosphatidylglycerol (PG). Last, cardiolipin synthase catalyzes the synthesis of cardiolipin by transferring a phosphatidyl group from a second CDP-diacylglycerol to PG. It requires a divalent metal cation cofactor.

Reactions and transport:
1. NADH + Dihydroxyacetone phosphate + Hydrogen Ion => NAD + Glycerol 3-phosphate; catalysed by Glycerol-3-phosphate dehydrogenase [NAD(+)], cytoplasmic (Gpdh)
2. Palmitoleyl-CoA + Glycerol 3-phosphate => Coenzyme A + LPA(16:1(9Z)/0:0); catalysed by BcDNA.GH07066 (mino)
3. Linoleoyl-CoA + LPA(16:1(9Z)/0:0) => Coenzyme A + PA(16:1(9Z)/18:2(9Z,12Z)); catalysed by 1-acyl-sn-glycerol-3-phosphate acyltransferase (Agpat1)
4. Transport: PA(16:1(9Z)/18:2(9Z,12Z)) [Mitochondrial Outer Membrane] => PA(16:1(9Z)/18:2(9Z,12Z)) [Mitochondrial Inner Membrane]
5. PA(16:1(9Z)/18:2(9Z,12Z)) + Cytidine triphosphate => Pyrophosphate + CDP-DG(16:1(9Z)/18:2(9Z,12Z)); catalysed by Phosphatidate cytidylyltransferase (CdsA-RA); EC 2.7.7.41
6. CDP-DG(16:1(9Z)/18:2(9Z,12Z)) + Glycerol 3-phosphate => Cytidine monophosphate + PGP(16:1(9Z)/18:2(9Z,12Z)); catalysed by CDP-diacylglycerol--glycerol-3-phosphate 3-phosphatidyltransferase (PL D); EC 2.7.8.5
7. Water + PGP(16:1(9Z)/18:2(9Z,12Z)) => PG(16:1(9Z)/18:2(9Z,12Z)) + Phosphate; catalysed by Phosphatidylglycerophosphatase and protein-tyrosine phosphatase 1 (PTPMT1)
8. CDP-DG(18:3(9Z,12Z,15Z)/20:0) + PG(16:1(9Z)/18:2(9Z,12Z)) => Cytidine monophosphate + CL(16:1(9Z)/18:2(9Z,12Z)/18:3(9Z,12Z,15Z)/20:0); catalysed by Probable cardiolipin synthase (CMP-forming) (CLS)

Linked pathways:
Glycolysis via Dihydroxyacetone phosphate

Proteins:
Phosphatidate cytidylyltransferase (CdsA-RA, B6IDT4); BcDNA.GH07066 (mino, Q9Y137); 1-acyl-sn-glycerol-3-phosphate acyltransferase (Agpat1, Q9VYJ4); Glycerol-3-phosphate dehydrogenase [NAD(+)], cytoplasmic (Gpdh, Q9VML0); CDP-diacylglycerol--glycerol-3-phosphate 3-phosphatidyltransferase (PL D, Q9VE36); Phosphatidylglycerophosphatase and protein-tyrosine phosphatase 1 (PTPMT1, Q9VCI6); Probable cardiolipin synthase (CMP-forming) (CLS, Q9VBN4)

Metabolites:
CDP-DG(16:1(9Z)/18:2(9Z,12Z)); CDP-DG(18:3(9Z,12Z,15Z)/20:0); CL(16:1(9Z)/18:2(9Z,12Z)/18:3(9Z,12Z,15Z)/20:0); Coenzyme A; Cytidine monophosphate; Cytidine triphosphate; Dihydroxyacetone phosphate; Glycerol 3-phosphate; Hydrogen Ion; LPA(16:1(9Z)/0:0); Linoleoyl-CoA; NAD; NADH; PA(16:1(9Z)/18:2(9Z,12Z)); PG(16:1(9Z)/18:2(9Z,12Z)); PGP(16:1(9Z)/18:2(9Z,12Z)); Palmitoleyl-CoA; Phosphate; Pyrophosphate; Water

References:
PMID 21676256, PMID 22409430, PMID 21985965, PMID 10731132, PMID 12537568, PMID 12537572